Cardiolipin Biosynthesis CL(a-13:0/15:0/17:0/23:0) (SMP0678646)

Organism: Rattus norvegicus
Category: Metabolite Pathway / Metabolic
Propagated by homology from SMP0232025

Description
Cardiolipin (CL) is an important component of the inner mitochondrial membrane where it constitutes about 20% of the total lipid composition. It is essential for the optimal function of numerous enzymes that are involved in mitochondrial energy metabolism (Wikipedia). Cardiolipin biosynthesis occurs mainly in the mitochondria, but there also exists an alternative synthesis route for CDP-diacylglycerol that takes place in the endoplasmic reticulum. This second route may supplement this pathway. All membrane-localized enzymes are coloured dark green in the image. First, dihydroxyacetone phosphate (or glycerone phosphate) from glycolysis is used by the cytosolic enzyme glycerol-3-phosphate dehydrogenase [NAD(+)] to synthesize sn-glycerol 3-phosphate. Second, the mitochondrial outer membrane enzyme glycerol-3-phosphate acyltransferase esterifies an acyl-group to the sn-1 position of sn-glycerol 3-phosphate to form 1-acyl-sn-glycerol 3-phosphate (lysophosphatidic acid or LPA). Third, the enzyme 1-acyl-sn-glycerol-3-phosphate acyltransferase converts LPA into phosphatidic acid (PA or 1,2-diacyl-sn-glycerol 3-phosphate) by esterifying an acyl-group to the sn-2 position of the glycerol backbone. PA is then transferred to the inner mitochondrial membrane to continue cardiolipin synthesis. Fourth, magnesium-dependent phosphatidate cytidylyltransferase catalyzes the conversion of PA into CDP-diacylglycerol. Fifth, CDP-diacylglycerol--glycerol-3-phosphate 3-phosphatidyltransferase synthesizes phosphatidylglycerophosphate (PGP). Sixth, phosphatidylglycerophosphatase and protein-tyrosine phosphatase dephosphorylates PGP to form phosphatidylglycerol (PG). Last, cardiolipin synthase catalyzes the synthesis of cardiolipin by transferring a phosphatidyl group from a second CDP-diacylglycerol to PG. It requires a divalent metal cation cofactor.

References
PMID 15057822, PMID 22673903, PMID 15489334, PMID 15632090